One subsystem of Generated by homology with MetaCyc database (JunGeng/Microbiota-D3), a genome-scale metabolic model of Eubacterium ventriosum ATCC 27560: 4 reactions and 2 genes.

reaction | equation | compartment | EC | gene rule | PMID
hydroxyethylthiazole kinase | ATP + 5-(2-hydroxyethyl)-4-methylthiazole => ADP + H+ + 4-methyl-5-(2-phosphooxyethyl)thiazole | system | 2.7.1.50 | thiM [WP_005362976.1] | -
TMP diphosphorylase;thiamine-phosphate diphosphorylase;thiamine monophosphate pyrophosphorylase;thiamine phosphate synthase | 4-amino-2-methyl-5-(diphosphooxymethyl)pyrimidine + H+ + 4-methyl-5-(2-phosphooxyethyl)thiazole => diphosphate + thiamine phosphate | system | 2.5.1.3 | thiE [WP_004611584.1] or thiE [WP_040447092.1] | -
HMP kinase;4-amino-2-methyl-5-hydroxymethylpyrimidine kinase;hydroxymethylpyrimidine (HMP) kinase | ATP + 4-amino-2-methyl-5-pyrimidinemethanol => ADP + 4-amino-2-methyl-5-(phosphooxymethyl)pyrimidine + H+ | system | 2.7.1.49 | thiE [WP_004611584.1] or thiE [WP_040447092.1] | -
4-amino-2-methyl-5-phosphomethylpyrimidine kinase;HMP-P kinase;4-amino-2-methyl-5-hydroxymethylpyrimidine phosphate kinase;hydroxymethylpyrimidine phosphate (HMP-P) kinase | 4-amino-2-methyl-5-(phosphooxymethyl)pyrimidine + ATP => ADP + 4-amino-2-methyl-5-(diphosphooxymethyl)pyrimidine | system | 2.7.4.7 | thiE [WP_004611584.1] or thiE [WP_040447092.1] | -

Subsystem: thiamine salvage IV (yeast)